One subsystem of 887929.3 (emmamglass/ProbioticsAndWomensHealth), a genome-scale metabolic model of Pseudoramibacter alactolyticus ATCC 23263: 6 reactions and 5 genes.
The model file names no subsystems; reactions are grouped by the subsystem or pathway that their identifiers have in BiGG, VMH, KEGG or MetaCyc, so a group may be only a fragment of its pathway.
Identifiers like cbb:CLD_2684 are KEGG genes, often of other species, which seem to stand in for this genome's matching genes.

- H2O + GTP => 8-amino-2,12,12-trihydroxy-4,4a,5a,6,9,10,11,11a,12,12a-decahydro-[1,3,2]dioxaphosphinino[4',5':5,6]pyrano[3,2-g]pteridine 2-oxide + PPi + H+ in the cytosol. Molybdenum Cofactor Biosynthesis Protein 1 (EC 4.1.99.18), encoded by cbb:CLD_2684 or ast:Asulf_02271 or gah:GAH_00467.
- Dihydropteroate + ATP + L-Glutamate => ADP + Phosphate + H+ + Dihydrofolate in the cytosol. 7,8-dihydrofolate synthetase (EC 6.3.2.12, 6.3.2.17), encoded by emt:CPZ25_016625.
- H2O + GTP => Formamidopyrimidine nucleoside triphosphate + H+ in the cytosol. Gtp 8,9-Hydrolase (EC 3.5.4.16), encoded by gha:NCTC10459_00851.
- H2O + Formamidopyrimidine nucleoside triphosphate <=> 2,5-Diaminopyrimidine nucleoside triphosphate + Formate + H+ in the cytosol. Formamidopyrimidine Nucleoside Triphosphate Amidohydrolase (EC 3.5.4.16), encoded by gha:NCTC10459_00851.
- 2,5-Diaminopyrimidine nucleoside triphosphate <=> 2,5-Diamino-6-(5'-triphosphoryl-3',4'-trihydroxy-2'-oxopentyl)- amino-4-oxopyrimidine in the cytosol. 2,5-Diaminopyrimidine Nucleoside Triphosphate Mutase (EC 3.5.4.16), encoded by gha:NCTC10459_00851.
- 2,5-Diamino-6-(5'-triphosphoryl-3',4'-trihydroxy-2'-oxopentyl)- amino-4-oxopyrimidine => 7,8-Dihydroneopterin 3'-triphosphate + H2O in the cytosol. 2-Amino-4-Hydroxy-6-(Erythro-1,2,3-Trihydroxypropyl) Dihydropteridine Triphosphate Hydrolase (EC 3.5.4.16), encoded by gha:NCTC10459_00851.

Genes: cbb:CLD_2684, ast:Asulf_02271, gah:GAH_00467, emt:CPZ25_016625, gha:NCTC10459_00851

Subsystem: Folate biosynthesis